Model Exported from COBRA Toolbox (emilpaulitz/PCM): lysine synthesis
Organism: an organism or community that the file does not name
4 reactions and 4 genes.

1. Tetrahydrodipicolinate synthase (DHDPS_h), EC 4.3.3.7
   Pyruvate + Aspartate 4-semialdehyde + 0.020126 prot_G00647 => H2O, water + H+, proton + (2S,4S)-4-Hydroxy-2,3,4,5-tetrahydrodipicolinate  (chloroplast)
   Genes: ATTsu_0_2G44610
   Rhea 34171, 34172; KEGG R10147; MetaNetX MNXR113514

2. DAP aminotransferase (DAPAT_h), EC 2.6.1.83
   H2O, water + Glutamate + H+, proton + 2,3,4,5-Tetrahydrodipicolinate + 0.614898 prot_G00989 => alpha-Ketoglutarate, 2-Oxoglutarate + Diaminopimelate  (chloroplast)
   Genes: ATTsu_0_4G40970
   Rhea 23988, 23989; KEGG R07613; MetaNetX MNXR97144

3. DAP decarboxylase (DAPDC_h_EXP_1), EC 4.1.1.20
   H+, proton + meso-Diaminopimelate + 0.795243 prot_G00816 => CO2, carbon dioxide + Lysine  (chloroplast)
   Genes: ATTsu_0_3G23500
   Rhea 15101, 15102; KEGG R00451; MetaNetX MNXR190874

4. DAP decarboxylase (DAPDC_h_EXP_2), EC 4.1.1.20
   H+, proton + meso-Diaminopimelate + 0.803869 prot_G01239 => CO2, carbon dioxide + Lysine  (chloroplast)
   Genes: ATTsu_0_5G20120
   Rhea 15101, 15102; KEGG R00451; MetaNetX MNXR190874

Genes: ATTsu_0_4G40970, ATTsu_0_3G23500, ATTsu_0_5G20120, ATTsu_0_2G44610